Carbon fixation in photosynthetic organisms in Methanosarcina mazei Tuc01
Subsystem of Path2Models BMID000000142547, a genome-scale metabolic model of Methanosarcina mazei Tuc01. It holds 17 reactions and 15 genes.
The model assigns no subsystems; reactions are grouped by the KEGG pathway of their KEGG reaction, so a group may be only a fragment of its pathway. Arrows are two-way because the pipeline did not curate directions.

1. D-fructose-1,6-bisphosphate D-glyceraldehyde-3-phosphate-lyase (glycerone-phosphate-forming), EC 4.1.2.13
   D-fructofuranose 1,6-bisphosphate(4-) <=> D-glyceraldehyde 3-phosphate + glycerone phosphate  (intracellular)
   Genes: MMTUC01_RS03385 [MmTuc01_0735] or MMTUC01_RS06055 [MmTuc01_1317] or MMTUC01_RS07855 [MmTuc01_1701]

2. D-glyceraldehyde-3-phosphate aldose-ketose-isomerase, EC 5.3.1.1
   glycerone phosphate <=> D-glyceraldehyde 3-phosphate  (intracellular)
   Genes: tpiA [MmTuc01_1324]

3. D-glyceraldehyde-3-phosphate:NAD+ oxidoreductase (phosphorylating), EC 1.2.1.12, 1.2.1.13, 1.2.1.59
   H(+) + NADH(2-) + 3-phosphonato-D-glyceroyl phosphate(4-) <=> D-glyceraldehyde 3-phosphate + NAD(+) + phosphate  (intracellular)
   Genes: MMTUC01_RS13040 [MmTuc01_2831]

4. D-glyceraldehyde-3-phosphate:NADP+ oxidoreductase (phosphorylating), EC 1.2.1.13, 1.2.1.59
   H(+) + 3-phosphonato-D-glyceroyl phosphate(4-) + NADPH <=> NADP(+) + D-glyceraldehyde 3-phosphate + phosphate  (intracellular)
   Genes: MMTUC01_RS13040 [MmTuc01_2831]

5. (S)-malate:NADP+ oxidoreductase, EC 1.1.1.299, 1.1.1.82
   H(+) + oxaloacetate + NADPH <=> NADP(+) + (S)-malate  (intracellular)
   Genes: mdh [MmTuc01_2047]

6. (S)-malate:NAD+ oxidoreductase, EC 1.1.1.299, 1.1.1.37, 1.1.1.38
   H(+) + NADH(2-) + oxaloacetate <=> NAD(+) + (S)-malate  (intracellular)
   Genes: mdh [MmTuc01_2047]

7. (S)-malate:NAD+ oxidoreductase (decarboxylating), EC 1.1.1.38, 1.1.1.39, 1.1.1.40, 4.1.1.3
   NAD(+) + (S)-malate <=> NADH(2-) + CO(2) + pyruvate  (intracellular)
   Genes: MMTUC01_RS12430 [MmTuc01_2693]

8. phosphate:oxaloacetate carboxy-lyase (adding phosphate;phosphoenolpyruvate-forming), EC 4.1.1.31
   H(+) + oxaloacetate + phosphate <=> CO(2) + H2O + phosphoenolpyruvate  (intracellular)
   Genes: ppcA [MmTuc01_3308]

9. 3-phospho-D-glycerate carboxy-lyase (dimerizing; D-ribulose-1,5-bisphosphate-forming), EC 4.1.1.39
   2 H(+) + 2 3-phospho-D-glycerate <=> D-ribulose 1,5-bisphosphate(4-) + CO(2) + H2O  (intracellular)
   Genes: rbcL [MmTuc01_1292]

10. ATP:oxaloacetate carboxy-lyase (transphosphorylating;phosphoenolpyruvate-forming), EC 4.1.1.49
   CO(2) + ADP + phosphoenolpyruvate <=> ATP + oxaloacetate  (intracellular)
   Genes: ppcA [MmTuc01_3308]

11. L-Aspartate:2-oxoglutarate aminotransferase, EC 2.6.1.1
   oxaloacetate + L-glutamate <=> 2-oxoglutarate + L-aspartate(1-)  (intracellular)
   Genes: MMTUC01_RS01195 [MmTuc01_0250] or MMTUC01_RS11235 [MmTuc01_2420]

12. L-Alanine:2-oxoglutarate aminotransferase, EC 2.6.1.2
   pyruvate + L-glutamate <=> 2-oxoglutarate + L-alanine zwitterion  (intracellular)
   Genes: MMTUC01_RS01195 [MmTuc01_0250] or MMTUC01_RS11235 [MmTuc01_2420]

13. ATP:pyruvate,phosphate phosphotransferase, EC 2.7.9.1
   pyruvate + ATP + phosphate <=> H(+) + diphosphate(3-) + AMP + phosphoenolpyruvate  (intracellular)
   Genes: ppdK [MmTuc01_1846]

14. Sedoheptulose 1,7-bisphosphate D-glyceraldehyde-3-phosphate-lyase, EC 4.1.2.-, 4.1.2.13
   D-erythrose 4-phosphate(2-) + glycerone phosphate <=> sedoheptulose 1,7-bisphosphate(4-)  (intracellular)
   Genes: MMTUC01_RS03385 [MmTuc01_0735] or MMTUC01_RS06055 [MmTuc01_1317] or MMTUC01_RS07855 [MmTuc01_1701]

15. D-Fructose-1,6-bisphosphate 1-phosphohydrolase, EC 3.1.3.11
   H2O + D-fructofuranose 1,6-bisphosphate(4-) <=> beta-D-fructofuranose 6-phosphate(2-) + phosphate  (intracellular)
   Genes: glpX [MmTuc01_2233]

16. ATP:3-phospho-D-glycerate 1-phosphotransferase, EC 2.7.2.3
   3-phosphonato-D-glyceroyl phosphate(4-) + ADP <=> 3-phospho-D-glycerate + ATP  (intracellular)
   Genes: MMTUC01_RS02375 [MmTuc01_0500]

17. D-ribose-5-phosphate aldose-ketose-isomerase, EC 5.3.1.20, 5.3.1.6
   D-ribulose 5-phosphate(2-) <=> D-ribose 5-phosphate  (intracellular)
   Genes: rpiA [MmTuc01_0082]

Genes: MMTUC01_RS03385, MMTUC01_RS06055, MMTUC01_RS07855, tpiA, glpX, MMTUC01_RS02375, MMTUC01_RS13040, mdh, rpiA, MMTUC01_RS01195, MMTUC01_RS11235, ppcA, ppdK, MMTUC01_RS12430, rbcL